A KEGG organism pathway
Organism: Herbaspirillum hiltneri (Prokaryotes > Bacteria > Betaproteobacteria > Herbaspirillum)
The steps and any description are KEGG's general ones. This genome's genes are matched to them by orthology.

## Reaction sequence 1
1. D-Fructose 6-phosphate => D-Glucosamine 6-phosphate. L-Glutamine + D-Fructose 6-phosphate <=> L-Glutamate + D-Glucosamine 6-phosphate (R00768, EC 2.6.1.16). Catalysed by glutamine---fructose-6-phosphate transaminase (isomerizing): F506_13525, F506_20080.
2. D-Glucosamine 6-phosphate => alpha-D-Glucosamine 1-phosphate. alpha-D-Glucosamine 1-phosphate <=> D-Glucosamine 6-phosphate (R02060, EC 5.4.2.10). Catalysed by phosphoglucosamine mutase: glmM (F506_18850).
3. alpha-D-Glucosamine 1-phosphate => N-Acetyl-alpha-D-glucosamine 1-phosphate. Acetyl-CoA + alpha-D-Glucosamine 1-phosphate <=> CoA + N-Acetyl-alpha-D-glucosamine 1-phosphate (R05332, EC 2.3.1.157). Catalysed by bifunctional UDP-N-acetylglucosamine pyrophosphorylase / glucosamine-1-phosphate N-acetyltransferase: glmU (F506_20070).
4. N-Acetyl-alpha-D-glucosamine 1-phosphate => UDP-N-acetyl-alpha-D-glucosamine. UTP + N-Acetyl-alpha-D-glucosamine 1-phosphate <=> Diphosphate + UDP-N-acetyl-alpha-D-glucosamine (R00416, EC 2.7.7.23). Catalysed by bifunctional UDP-N-acetylglucosamine pyrophosphorylase / glucosamine-1-phosphate N-acetyltransferase: glmU.
5. UDP-N-acetyl-alpha-D-glucosamine => UDP-N-acetyl-3-(1-carboxyvinyl)-D-glucosamine. Phosphoenolpyruvate + UDP-N-acetyl-alpha-D-glucosamine <=> UDP-N-acetyl-3-(1-carboxyvinyl)-D-glucosamine + Orthophosphate (R00660, EC 2.5.1.7). Catalysed by UDP-N-acetylglucosamine 1-carboxyvinyltransferase: F506_03545.
6. UDP-N-acetyl-3-(1-carboxyvinyl)-D-glucosamine => UDP-N-acetylmuramate. UDP-N-acetylmuramate + NAD+ <=> UDP-N-acetyl-3-(1-carboxyvinyl)-D-glucosamine + NADH + H+ (R03191, EC 1.3.1.98). Catalysed by UDP-N-acetylmuramate dehydrogenase: F506_18590. Alternatively: UDP-N-acetylmuramate + NADP+ <=> UDP-N-acetyl-3-(1-carboxyvinyl)-D-glucosamine + NADPH + H+ (R03192, EC 1.3.1.98). Catalysed by UDP-N-acetylmuramate dehydrogenase: F506_18590.

## Reaction sequence 2
1. D-Glucose 1-phosphate => dTDP-glucose. dTTP + D-Glucose 1-phosphate <=> Diphosphate + dTDP-glucose (R02328, EC 2.7.7.24). Catalysed by glucose-1-phosphate thymidylyltransferase: F506_01195, F506_19970.
2. dTDP-glucose => dTDP-4-oxo-6-deoxy-D-glucose. dTDP-glucose <=> dTDP-4-oxo-6-deoxy-D-glucose + H2O (R06513, EC 4.2.1.46). Catalysed by dTDP-glucose 4,6-dehydratase: F506_01190, F506_19965.
3. dTDP-4-oxo-6-deoxy-D-glucose <=> dTDP-4-dehydro-beta-L-rhamnose (R06514, EC 5.1.3.13). Catalysed by dTDP-4-dehydrorhamnose 3,5-epimerase: F506_19975, F506_19995.
4. dTDP-4-dehydro-beta-L-rhamnose => dTDP-L-rhamnose. dTDP-L-rhamnose + NADP+ <=> dTDP-4-dehydro-beta-L-rhamnose + NADPH + H+ (R02777, EC 1.1.1.133). Catalysed by dTDP-4-dehydrorhamnose reductase: F506_19980.

## Reaction sequence 3
1. 1,6-Anhydro-N-acetyl-beta-muramate => N-Acetylmuramic acid 6-phosphate. ATP + 1,6-Anhydro-N-acetyl-beta-muramate + H2O <=> ADP + N-Acetylmuramic acid 6-phosphate (R12755, EC 2.7.1.170). Catalysed by anhydro-N-acetylmuramic acid kinase: F506_00860.
2. N-Acetylmuramic acid 6-phosphate => N-Acetylmuramate. N-Acetylmuramic acid 6-phosphate + H2O <=> N-Acetylmuramate + Orthophosphate (R11785, EC 3.1.3.105). Catalysed by N-acetyl-D-muramate 6-phosphate phosphatase: F506_21085.
3. N-Acetylmuramate => N-Acetylmuramic acid alpha-1-phosphate. N-Acetylmuramate + ATP <=> N-Acetylmuramic acid alpha-1-phosphate + ADP (R11024, EC 2.7.1.221). Catalysed by N-acetylmuramate 1-kinase: F506_06815.
4. N-Acetylmuramic acid alpha-1-phosphate => UDP-N-acetylmuramate. N-Acetylmuramic acid alpha-1-phosphate + UTP <=> UDP-N-acetylmuramate + Diphosphate (R11025, EC 2.7.7.99). Catalysed by N-acetyl-alpha-D-muramate 1-phosphate uridylyltransferase: F506_06810.

## Reaction sequence 4
1. alpha-D-Glucose => alpha-D-Glucose 6-phosphate. ATP + alpha-D-Glucose <=> ADP + alpha-D-Glucose 6-phosphate (R01786, EC 2.7.1.2). Catalysed by glucokinase: F506_07180.
2. alpha-D-Glucose 6-phosphate => D-Glucose 1-phosphate. D-Glucose 1-phosphate <=> alpha-D-Glucose 6-phosphate (R00959, EC 5.4.2.2). Catalysed by phosphomannomutase / phosphoglucomutase: F506_01325.
3. D-Glucose 1-phosphate => UDP-glucose. UTP + D-Glucose 1-phosphate <=> Diphosphate + UDP-glucose (R00289, EC 2.7.7.9). Catalysed by UTP--glucose-1-phosphate uridylyltransferase: F506_11625, F506_15605.

## Reaction sequence 5
1. D-Fructose 6-phosphate <=> D-Mannose 6-phosphate. D-Mannose 6-phosphate <=> D-Fructose 6-phosphate (R00772, EC 5.3.1.8). Catalysed by mannose-1-phosphate guanylyltransferase / mannose-6-phosphate isomerase: cpsB (F506_20990).
2. D-Mannose 6-phosphate <=> D-Mannose 1-phosphate (R01818, EC 5.4.2.8). Catalysed by phosphomannomutase / phosphoglucomutase: F506_01325.
3. D-Mannose 1-phosphate => GDP-mannose. GTP + D-Mannose 1-phosphate <=> Diphosphate + GDP-mannose (R00885, EC 2.7.7.13). Catalysed by mannose-1-phosphate guanylyltransferase / mannose-6-phosphate isomerase: cpsB.

## Reaction sequence 6
1. GDP-mannose => GDP-4-dehydro-6-deoxy-D-mannose. GDP-mannose <=> GDP-4-dehydro-6-deoxy-D-mannose + H2O (R00888, EC 4.2.1.47). Catalysed by GDPmannose 4,6-dehydratase: F506_01300.
2. GDP-4-dehydro-6-deoxy-D-mannose => GDP-6-deoxy-D-mannose. GDP-6-deoxy-D-mannose + NAD+ <=> GDP-4-dehydro-6-deoxy-D-mannose + NADH + H+ (R03397, EC 1.1.1.281). Catalysed by GDP-4-dehydro-6-deoxy-D-mannose reductase: F506_01240. Alternatively: GDP-6-deoxy-D-mannose + NADP+ <=> GDP-4-dehydro-6-deoxy-D-mannose + NADPH + H+ (R03399, EC 1.1.1.281). Catalysed by GDP-4-dehydro-6-deoxy-D-mannose reductase: F506_01240.

## Reaction sequence 7 (genes listed for only part of it)
1. D-Glucose 1-phosphate => CDP-glucose. CTP + D-Glucose 1-phosphate <=> Diphosphate + CDP-glucose (R00956, EC 2.7.7.33). Catalysed by glucose-1-phosphate cytidylyltransferase: F506_20000.
2. CDP-glucose => CDP-4-dehydro-6-deoxy-D-glucose. CDP-glucose <=> CDP-4-dehydro-6-deoxy-D-glucose + H2O (R02426, EC 4.2.1.45). Catalysed by CDP-glucose 4,6-dehydratase: F506_19955.
3. CDP-4-dehydro-6-deoxy-D-glucose => CDP-4-dehydro-3,6-dideoxy-D-glucose. CDP-4-dehydro-3,6-dideoxy-D-glucose + NAD+ + H2O <=> CDP-4-dehydro-6-deoxy-D-glucose + NADH + H+ (R03391, EC 1.17.1.1). Catalysed by CDP-4-dehydro-6-deoxyglucose reductase, E3: F506_08380. Alternatively: CDP-4-dehydro-3,6-dideoxy-D-glucose + NADP+ + H2O <=> CDP-4-dehydro-6-deoxy-D-glucose + NADPH + H+ (R03392, EC 1.17.1.1). Catalysed by CDP-4-dehydro-6-deoxyglucose reductase, E3: F506_08380.
4. CDP-4-dehydro-3,6-dideoxy-D-glucose => CDP-abequose. Reaction R08711. No gene is listed for this step.

## Reaction sequence 8 (genes listed for only part of it)
1. D-Ribulose 5-phosphate => D-Arabinose 5-phosphate. D-Arabinose 5-phosphate <=> D-Ribulose 5-phosphate (R01530, EC 5.3.1.13). Catalysed by arabinose-5-phosphate isomerase: F506_01615.
2. D-Arabinose 5-phosphate => 3-Deoxy-D-manno-octulosonate 8-phosphate. Reaction R03254. No gene is listed for this step.
3. 3-Deoxy-D-manno-octulosonate 8-phosphate => 3-Deoxy-D-manno-octulosonate. 3-Deoxy-D-manno-octulosonate 8-phosphate + H2O <=> 3-Deoxy-D-manno-octulosonate + Orthophosphate (R03350, EC 3.1.3.45). Catalysed by 3-deoxy-D-manno-octulosonate 8-phosphate phosphatase (KDO 8-P phosphatase): F506_01610.
4. 3-Deoxy-D-manno-octulosonate => CMP-3-deoxy-D-manno-octulosonate. CTP + 3-Deoxy-D-manno-octulosonate <=> Diphosphate + CMP-3-deoxy-D-manno-octulosonate (R03351, EC 2.7.7.38). Catalysed by 3-deoxy-manno-octulosonate cytidylyltransferase (CMP-KDO synthetase): F506_08040.

## Reaction sequence 9 (genes listed for only part of it)
1. Sedoheptulose 7-phosphate <=> D-glycero-beta-D-manno-Heptose 7-phosphate (R05645, EC 5.3.1.28). Catalysed by D-sedoheptulose 7-phosphate isomerase: F506_04460.
2. D-glycero-beta-D-manno-Heptose 7-phosphate => D-glycero-beta-D-manno-Heptose 1,7-bisphosphate. Reaction R05646. No gene is listed for this step.
3. D-glycero-beta-D-manno-Heptose 1,7-bisphosphate => D-glycero-beta-D-manno-Heptose 1-phosphate. D-glycero-beta-D-manno-Heptose 1,7-bisphosphate + H2O <=> D-glycero-beta-D-manno-Heptose 1-phosphate + Orthophosphate (R05647, EC 3.1.3.82). Catalysed by D-glycero-D-manno-heptose 1,7-bisphosphate phosphatase: F506_06865.
4. D-glycero-beta-D-manno-Heptose 1-phosphate => ADP-D-glycero-beta-D-manno-heptose. ATP + D-glycero-beta-D-manno-Heptose 1-phosphate <=> Diphosphate + ADP-D-glycero-beta-D-manno-heptose (R05644, EC 2.7.7.70). Catalysed by D-glycero-beta-D-manno-heptose 1-phosphate adenylyltransferase: F506_03310.
5. ADP-D-glycero-beta-D-manno-heptose => ADP-L-glycero-beta-D-manno-heptose. Reaction R05176. No gene is listed for this step.

## Reaction sequence 10 (genes listed for only part of it)
1. Sedoheptulose 7-phosphate <=> D-glycero-alpha-D-manno-Heptose 7-phosphate (R09769, EC 5.3.1.28). Catalysed by D-sedoheptulose 7-phosphate isomerase: F506_04460.
2. D-glycero-alpha-D-manno-Heptose 7-phosphate => D-glycero-alpha-D-manno-Heptose 1,7-bisphosphate. Reaction R09770. No gene is listed for this step.
3. D-glycero-alpha-D-manno-Heptose 1,7-bisphosphate => D-glycero-alpha-D-manno-Heptose 1-phosphate. D-glycero-alpha-D-manno-Heptose 1,7-bisphosphate + H2O <=> D-glycero-alpha-D-manno-Heptose 1-phosphate + Orthophosphate (R09771, EC 3.1.3.83). Catalysed by D-glycero-D-manno-heptose 1,7-bisphosphate phosphatase: F506_06865.
4. D-glycero-alpha-D-manno-Heptose 1-phosphate => GDP-D-glycero-alpha-D-manno-heptose. Reaction R09772. No gene is listed for this step.

## Further reactions
UDP-glucose => UDP-glucuronate. UDP-glucose + H2O + 2 NAD+ <=> UDP-glucuronate + 2 NADH + 2 H+ (R00286, EC 1.1.1.22). Catalysed by UDPglucose 6-dehydrogenase: F506_21010.
GDP-4-dehydro-6-deoxy-D-mannose => GDP-L-fucose. GDP-L-fucose + NADP+ <=> GDP-4-dehydro-6-deoxy-D-mannose + NADPH + H+ (R05692, EC 1.1.1.271). Catalysed by GDP-L-fucose synthase: F506_01305.
UDP-glucose <=> UDP-alpha-D-galactose (R00291, EC 5.1.3.2). Catalysed by UDP-glucose 4-epimerase: F506_19960.
alpha-D-Glucose 6-phosphate <=> D-Fructose 6-phosphate (R13199, EC 5.3.1.9). Catalysed by glucose-6-phosphate isomerase: F506_20920.
N-Acetyl-D-glucosamine => N-Acetyl-alpha-D-glucosamine 1-phosphate. N-Acetyl-D-glucosamine + ATP <=> N-Acetyl-alpha-D-glucosamine 1-phosphate + ADP (R08968, EC 2.7.1.162, 2.7.1.-). Catalysed by N-acetylmuramate 1-kinase: F506_06815.
D-Fructose => D-Fructose 6-phosphate. ATP + D-Fructose <=> ADP + D-Fructose 6-phosphate (R00760, EC 2.7.1.4). Catalysed by fructokinase: F506_01025, F506_11370.

The pathway described above: Biosynthesis of nucleotide sugars - Herbaspirillum hiltneri
KEGG pathway hht01250
Class: Pathway map

## Modules complete in this genome
UDP-Glc biosynthesis, Glc => UDP-Glc (M00549)
dTDP-L-Rha biosynthesis, Glc-1P => dTDP-L-Rha (M00793)
UDP-GlcNAc biosynthesis, prokaryotes, Fru-6P => UDP-GlcNAc (M00909)
UDP-MurNAc biosynthesis, Fru-6P => UDP-MurNAc (M00995)
GDP-L-Fuc biosynthesis, GDP-Man => GDP-L-Fuc (M01016)
UDP-MurNAc biosynthesis, anhMurNAc => UDP-MurNAc (M00996)
GDP-Man biosynthesis, Fru-6P => GDP-Man (M01000)
GDP-D-Rha biosynthesis, GDP-Man => GDP-D-Rha (M01018)
